The Consensus Genome-Scale Metabolic Model of Yeast (uditakankananonononono/weird-11-ai-evolved-biofactories): Growth
Organism: Saccharomyces cerevisiae S288C
9 reactions.

- lipid backbone + lipid chain -> lipid in the cytoplasm. lipid pseudoreaction - merge, no gene assigned. PMID 18687109. pseudo-reaction part of the SLIMEr formalism (PR #112); units in mg/gDWh
- 55.3 ATP + 55.3 H2O + lipid + protein + carbohydrate + RNA + DNA + cofactor + ion -> 55.3 ADP + biomass + 55.3 H+ + 55.3 phosphate in the cytoplasm. biomass pseudoreaction, no gene assigned.
- ATP + H2O -> ADP + H+ + phosphate in the cytoplasm. non-growth associated maintenance reaction, no gene assigned.
- 0.527012 Ala-tRNA(Ala) + 0.184592 Arg-tRNA(Arg) + 0.11682 Asn-tRNA(Asn) + 0.341731 Asp-tRNA(Asp) + 0.00758126 Cys-tRNA(Cys) + 0.12107 Gln-tRNA(Gln) + 0.34667 Glu-tRNA(Glu) + 0.333575 Gly-tRNA(Gly) + 0.0761572 His-tRNA(His) + 0.22135 Ile-tRNA(Ile) + 0.340467 Leu-tRNA(Leu) + 0.328751 Lys-tRNA(Lys) + 0.0582379 Met-tRNA(Met) + 0.153808 Phe-tRNA(Phe) + 0.189187 Pro-tRNA(Pro) + 0.212964 Ser-tRNA(Ser) + 0.219857 Thr-tRNA(Thr) + 0.0326224 Trp-tRNA(Trp) + 0.117165 Tyr-tRNA(Tyr) + 0.30394 Val-tRNA(Val) -> 0.527012 tRNA(Ala) + 0.184592 tRNA(Arg) + 0.11682 tRNA(Asn) + 0.341731 tRNA(Asp) + 0.00758126 tRNA(Cys) + 0.12107 tRNA(Gln) + 0.34667 tRNA(Glu) + 0.333575 tRNA(Gly) + 0.0761572 tRNA(His) + 0.22135 tRNA(Ile) + 0.340467 tRNA(Leu) + 0.328751 tRNA(Lys) + 0.0582379 tRNA(Met) + 0.153808 tRNA(Phe) + 0.189187 tRNA(Pro) + 0.212964 tRNA(Ser) + 0.219857 tRNA(Thr) + 0.0326224 tRNA(Trp) + 0.117165 tRNA(Tyr) + 0.30394 tRNA(Val) + protein in the cytoplasm. protein pseudoreaction, no gene assigned.
- 0.748515 (1->3)-beta-D-glucan [cell envelope] + 0.250092 (1->6)-beta-D-glucan [cell envelope] + 0.361415 glycogen [cytoplasm] + 0.71094 mannan [cytoplasm] + 0.138276 trehalose [cytoplasm] -> carbohydrate [cytoplasm]. carbohydrate pseudoreaction, no gene assigned.
- 0.0445348 AMP + 0.0432762 CMP + 0.0445348 GMP + 0.0579921 UMP -> RNA in the cytoplasm. RNA pseudoreaction, no gene assigned.
- 0.0036 dAMP + 0.0024 dCMP + 0.0024 dGMP + 0.0036 dTMP -> DNA in the cytoplasm. DNA pseudoreaction, no gene assigned.
- 0.00019 CoA + 1e-05 FAD + 0.00265 NAD + 0.00015 NADH + 0.00057 NADP(+) + 0.0027 NADPH + 0.00099 riboflavin + 1.2e-06 TDP + 6.34e-05 THF + 1e-06 heme a -> cofactor in the cytoplasm. cofactor pseudoreaction, no gene assigned. added for BiomassUpdate (PR #174)
- 3.04e-05 iron(2+) + 0.00363 potassium + 0.00397 sodium + 0.02 sulphate + 0.00129 chloride + 0.00273 Mn(2+) + 0.000748 Zn(2+) + 0.000217 Ca(2+) + 0.00124254 Mg(2+) + 0.000659 Cu2(+) -> ion in the cytoplasm. ion pseudoreaction, no gene assigned. added for BiomassUpdate (PR #174)